Cardiolipin Biosynthesis CL(i-12:0/i-20:0/i-20:0/18:2(9Z,11Z)) (SMP0053899, PW054807)

Organism: Homo sapiens
Category: Disease

Summary
Cardiolipin (CL) is an important component of the inner mitochondrial membrane where it constitutes about 20% of the total lipid composition. It is essential for the optimal function of numerous enzymes that are involved in mitochondrial energy metabolism. (Wikipedia) Cardiolipin biosynthesis occurs mainly in the mitochondria, but there also exists an alternative synthesis route for CDP-diacylglycerol that takes place in the endoplasmic reticulum. This second route may supplement this pathway. All membrane-localized enzymes are coloured dark green in the image. First, dihydroxyacetone phosphate (or glycerone phosphate) from glycolysis is used by the cytosolic enzyme glycerol-3-phosphate dehydrogenase [NAD(+)] to synthesize sn-glycerol 3-phosphate. Second, the mitochondrial outer membrane enzyme glycerol-3-phosphate acyltransferase esterifies an acyl-group to the sn-1 position of sn-glycerol 3-phosphate to form 1-acyl-sn-glycerol 3-phosphate (lysophosphatidic acid or LPA). Third, the enzyme 1-acyl-sn-glycerol-3-phosphate acyltransferase converts LPA into phosphatidic acid (PA or 1,2-diacyl-sn-glycerol 3-phosphate) by esterifying an acyl-group to the sn-2 position of the glycerol backbone. PA is then transferred to the inner mitochondrial membrane to continue cardiolipin synthesis. Fourth, magnesium-dependent phosphatidate cytidylyltransferase catalyzes the conversion of PA into CDP-diacylglycerol. Fifth, CDP-diacylglycerol--glycerol-3-phosphate 3-phosphatidyltransferase synthesizes phosphatidylglycerophosphate (PGP). Sixth, phosphatidylglycerophosphatase and protein-tyrosine phosphatase dephosphorylates PGP to form phosphatidylglycerol (PG). Last, cardiolipin synthase catalyzes the synthesis of cardiolipin by transferring a phosphatidyl group from a second CDP-diacylglycerol to PG. It requires a divalent metal cation cofactor. Newly synthesized cardiolipins undergo remodeling, a process carried out by the enzyme tafazzin. A mutated tafazzin gene disrupts this post-synthetic remodeling and causes Barth syndrome (BTHS), an X-linked human disease (PMID: 16973164). BTHS patients seem to lack acyl specificity and consequently, many potential cardiolipin species can exist (PMID: 16226238).

Proteins
Phosphatidate cytidylyltransferase 2 (CDS2, O95674); Cardiolipin synthase (CRLS1, Q9UJA2); CDP-diacylglycerol--glycerol-3-phosphate 3-phosphatidyltransferase, mitochondrial (PGS1, Q32NB8); Glycerol-3-phosphate acyltransferase 1, mitochondrial (GPAM, Q9HCL2); Glycerol-3-phosphate dehydrogenase [NAD(+)], cytoplasmic (GPD1, P21695); Phosphatidylglycerophosphatase and protein-tyrosine phosphatase 1 (PTPMT1, Q8WUK0); 1-acyl-sn-glycerol-3-phosphate acyltransferase epsilon (AGPAT5, Q9NUQ2)

Metabolites
CDP-DG(i-12:0/i-20:0); CDP-DG(i-20:0/18:2(9Z,11Z)); CL(i-12:0/i-20:0/i-20:0/18:2(9Z,11Z)); Coenzyme A; Cytidine monophosphate; Cytidine triphosphate; Dihydroxyacetone phosphate; Glycerol 3-phosphate; Hydrogen Ion; Isododecanoyl-CoA; Isoeicosanoyl-CoA; LPA(i-12:0/0:0); NAD; NADH; PA(i-12:0/i-20:0); PG(i-12:0/i-20:0); PGP(i-12:0/i-20:0); Phosphate; Pyrophosphate; Water

Reactions and transport
1. NADH + Dihydroxyacetone phosphate + Hydrogen Ion => NAD + Glycerol 3-phosphate; enzyme: Glycerol-3-phosphate dehydrogenase [NAD(+)], cytoplasmic (GPD1)
2. Isododecanoyl-CoA + Glycerol 3-phosphate => Coenzyme A + LPA(i-12:0/0:0); enzyme: Glycerol-3-phosphate acyltransferase 1, mitochondrial (GPAM)
3. LPA(i-12:0/0:0) + Isoeicosanoyl-CoA => Coenzyme A + PA(i-12:0/i-20:0); enzyme: 1-acyl-sn-glycerol-3-phosphate acyltransferase epsilon (AGPAT5)
4. Cytidine triphosphate + PA(i-12:0/i-20:0) => CDP-DG(i-12:0/i-20:0) + Pyrophosphate; enzyme: Phosphatidate cytidylyltransferase 2 (CDS2); EC 2.7.7.41
5. CDP-DG(i-12:0/i-20:0) + Glycerol 3-phosphate => Cytidine monophosphate + PGP(i-12:0/i-20:0); enzyme: CDP-diacylglycerol--glycerol-3-phosphate 3-phosphatidyltransferase, mitochondrial (PGS1); EC 2.7.8.5
6. Water + PGP(i-12:0/i-20:0) => Phosphate + PG(i-12:0/i-20:0); enzyme: Phosphatidylglycerophosphatase and protein-tyrosine phosphatase 1 (PTPMT1)
7. CDP-DG(i-20:0/18:2(9Z,11Z)) + PG(i-12:0/i-20:0) => Cytidine monophosphate + CL(i-12:0/i-20:0/i-20:0/18:2(9Z,11Z)); enzyme: Cardiolipin synthase (CRLS1)

Linked pathways
Glycolysis via Dihydroxyacetone phosphate

References
PMID 16678169, PMID 21173190, PMID 22409430, PMID 18238778, PMID 16460752, PMID 24549054, PMID 7772607, PMID 14702039, PMID 17974005